Organism: Homo sapiens
Category: Metabolite Pathway / Metabolic

## Description
A triglyceride (TG, triacylglycerol, TAG, or triacylglyceride) is an ester derived from glycerol and three fatty acids. Triglycerides are the main constituents of body fat in humans and other animals, as well as vegetable fat. They are also present in the blood to enable the bidirectional transference of adipose fat and blood glucose from the liver, and are a major component of human skin oils. (Wikipedia) De novo biosynthesis of triglycerides is also known as the phosphatidic acid pathway, and it is mainly associated with the liver and adipose tissue. All membrane-localized enzymes are coloured dark green in the image. First, dihydroxyacetone phosphate (or glycerone phosphate) from glycolysis is used by the cytosolic enzyme glycerol-3-phosphate dehydrogenase [NAD(+)] to synthesize sn-glycerol 3-phosphate. Second, the mitochondrial outer membrane enzyme glycerol-3-phosphate acyltransferase esterifies an acyl-group to the sn-1 position of sn-glycerol 3-phosphate to form 1-acyl-sn-glycerol 3-phosphate (lysophosphatidic acid or LPA). The next three steps are localized to the endoplasmic reticulum membrane. The enzyme 1-acyl-sn-glycerol-3-phosphate acyltransferase converts LPA into phosphatidic acid (1,2-diacyl-sn-glycerol 3-phosphate) by esterifying an acyl-group to the sn-2 position of the glycerol backbone. Next, magnesium-dependent phosphatidate phosphatase catalyzes the conversion of phosphatidic acid into diacylglycerol. Last, the enzyme diacylglycerol O-acyltransferase synthesizes triacylglycerol from diacylglycerol and a fatty acyl-CoA.

## Reactions
1. NADH + Dihydroxyacetone phosphate + Hydrogen Ion => NAD + Glycerol 3-phosphate; catalyst: Glycerol-3-phosphate dehydrogenase [NAD(+)], cytoplasmic (GPD1)
2. Tetradecanoyl-CoA + Glycerol 3-phosphate => Coenzyme A + LPA(14:0/0:0); catalyst: Glycerol-3-phosphate acyltransferase 1, mitochondrial (GPAM)
3. alpha-Linolenoyl-CoA + LPA(14:0/0:0) => Coenzyme A + PA(14:0/18:3(9Z,12Z,15Z)); catalyst: 1-acyl-sn-glycerol-3-phosphate acyltransferase alpha (AGPAT1)
4. Water + PA(14:0/18:3(9Z,12Z,15Z)) => DG(14:0/18:3(9Z,12Z,15Z)/0:0) + Phosphate; catalyst: Phosphatidate phosphatase LPIN1 (LPIN1)
5. DG(14:0/18:3(9Z,12Z,15Z)/0:0) + Palmitoleyl-CoA => Coenzyme A + TG(14:0/18:3(9Z,12Z,15Z)/16:1(9Z)); catalyst: Diacylglycerol O-acyltransferase 1 (DGAT1)

## Linked pathways
Glycolysis via Dihydroxyacetone phosphate

## Proteins
Glycerol-3-phosphate acyltransferase 1, mitochondrial (GPAM, Q9HCL2); Glycerol-3-phosphate dehydrogenase [NAD(+)], cytoplasmic (GPD1, P21695); 1-acyl-sn-glycerol-3-phosphate acyltransferase alpha (AGPAT1, Q99943); Diacylglycerol O-acyltransferase 1 (DGAT1, O75907); Phosphatidate phosphatase LPIN1 (LPIN1, Q14693)

## Metabolites
Coenzyme A; DG(14:0/18:3(9Z,12Z,15Z)/0:0); Dihydroxyacetone phosphate; Glycerol 3-phosphate; Hydrogen Ion; LPA(14:0/0:0); NAD; NADH; PA(14:0/18:3(9Z,12Z,15Z)); Palmitoleyl-CoA; Phosphate; TG(14:0/18:3(9Z,12Z,15Z)/16:1(9Z)); Tetradecanoyl-CoA; Water; alpha-Linolenoyl-CoA

## References
PMID 18238778, PMID 21873652, PMID 16214399, PMID 8944226, PMID 24549054, PMID 7772607, PMID 14702039, PMID 17974005

Pathway: De Novo Triacylglycerol Biosynthesis TG(14:0/18:3(9Z,12Z,15Z)/16:1(9Z)) (SMP0016769, PW017644)